One subsystem of bin.5.orig (franciscozorrilla/metaGEM), a genome-scale metabolic model of an organism or community that the file does not name: 6 reactions and 2 genes.
The model file names no subsystems; reactions are grouped by the subsystem or pathway that their identifiers have in BiGG, VMH, KEGG or MetaCyc, so a group may be only a fragment of its pathway.

1. Quinon:iron(III) oxidoreductase
   2 Fe3+ [extracellular space] + Ubiquinol [cytosol] -> 2 Fe2+ [extracellular space] + 2 H+ [extracellular space] + Ubiquinone [cytosol]

2. Flavodoxin : nadp reductase
   2 Flavodoxin reduced + H+ + NADH + 2 NADP+ <-> 2 Flavodoxin semi oxidized + NAD+ + 2 NADPH  (cytosol)
   Genes: NODE_4186_length_1445_cov_2_811511

3. NADH dehydrogenase
   3 H+ [cytosol] + NADH [cytosol] + Ubiquinone [cytosol] -> NAD+ [cytosol] + 2 H+ [extracellular space] + Ubiquinol [cytosol]
   Genes: NODE_4893_length_1313_cov_2_059618

4. Ferredoxin : nadp reductase
   H+ + NADH + 2 NADP+ + Ferredoxin (reduced form 4:2) -> NAD+ + 2 NADPH + Ferredoxin (oxidized form 4:2)  (cytosol)
   Genes: NODE_4186_length_1445_cov_2_811511

5. Ferredoxin NADPH linked hydrogenase
   2 H2 + NADP+ + Ferredoxin (oxidized form 4:2) <-> 3 H+ + NADPH + Ferredoxin (reduced form 4:2)  (cytosol)
   Genes: NODE_4893_length_1313_cov_2_059618

6. Ferredoxin NADH linked hydrogenase
   3 H+ + NADH + Ferredoxin (reduced form 4:2) -> 2 H2 + NAD+ + Ferredoxin (oxidized form 4:2)  (cytosol)
   Genes: NODE_4893_length_1313_cov_2_059618

Genes: NODE_4186_length_1445_cov_2_811511, NODE_4893_length_1313_cov_2_059618

Subsystem: Energy Metabolism